BUTANOATE METABOLISM in an organism or community that the file does not name
Subsystem of reduced_model_S26 (LewisLabUCSD/iCHO3K), a genome-scale metabolic model of an organism or community that the file does not name. It holds 5 reactions and 10 genes.

1. Butanoyl-CoA:oxygen 2-oxidoreductase (ACOAD1fm), EC 1.3.3.6, 1.3.8.1, 1.3.8.7
   flavin adenine dinucleotide oxidized + butanoyl-coa → flavin adenine dinucleotide reduced + crotonoyl-coa  (mitochondrion)
   Genes: Acads or Acadm or Acadsb or Acad11 or Acad9

2. 3-hydroxybutyryl-CoA dehydratase, mitochondrial (3HBCDm), EC 4.2.1.55
   h2o + crotonoyl-coa ⇌ (r)-3-hydroxybutanoyl-coa(4-)  (mitochondrion)
   Genes: Echdc2

3. (R)-3-Hydroxybutanoate:NAD+ oxidoreductase (BDHm), EC 1.1.1.30
   nicotinamide adenine dinucleotide + (r)-3-hydroxybutanoate ⇌ proton + nicotinamide adenine dinucleotide - reduced + acetoacetate  (mitochondrion)
   Genes: Bdh1 or Bdh1

4. 2-Hydroxyglutarate:(acceptor) 2-oxidoreductase (HGDm), EC 1.1.99.2
   flavin adenine dinucleotide oxidized + 2-hydroxyglutarate → 2-oxoglutarate + flavin adenine dinucleotide reduced  (mitochondrion)
   Genes: L2hgdh or D2hgdh

5. HMR_0719
   proton + nicotinamide adenine dinucleotide - reduced + 2-oxoglutarate → nicotinamide adenine dinucleotide + 2-hydroxyglutarate  (cytosol)
   Genes: Phgdh